Biosynthesis of amino acids - Listeria monocytogenes J1-220 (serotype 4b)
KEGG pathway lmoz01230
Organism: Listeria monocytogenes J1-220 (serotype 4b) (Prokaryotes > Bacteria > Bacilli > Listeria)
The steps and any description are KEGG's general ones. This genome's genes are matched to them by orthology.
Only part of this genome's gene assignments is listed here.
Class: Pathway map

This map presents a modular architecture of the biosynthesis pathways of twenty amino acids, which may be viewed as consisting of the core part and its extensions. The core part is the KEGG module for conversion of three-carbon compounds from glyceraldehyde-3P to pyruvate, together with the pathways around serine and glycine. This KEGG module is the most conserved one in the KEGG MODULE database and is found in almost all the completely sequenced genomes. The extensions are the pathways containing the reaction modules RM001, RM033, RM032, and RM002 for biosynthesis of branched-chain amino acids (left) and basic amino acids (bottom), and the pathways for biosynthesis of histidine and aromatic amino acids (top right). It is interesting to note that the so-called essential amino acids that cannot be synthesized in human and other organisms generally appear in these extensions. Furthermore, the bottom extension of basic amino acids appears to be most divergent containing multiple pathways for lysine biosynthesis and multiple gene sets for arginine biosynthesis.

[Valine/isoleucine biosynthesis, pyruvate => valine / 2-oxobutanoate => isoleucine (module M00019, complete in this genome)]
Step 1: Pyruvate => (S)-2-Acetolactate. (S)-2-Acetolactate + CO2 <=> 2 Pyruvate (R00226, EC 2.2.1.6). Catalysed by acetolactate synthase I/II/III large subunit: ilvB (LM1816_12142), alsS (LM1816_12267); acetolactate synthase I/III small subunit: ilvN (LM1816_12147).
Step 2: (S)-2-Acetolactate <=> 3-Hydroxy-3-methyl-2-oxobutanoic acid (R05071, EC 1.1.1.86). Catalysed by ketol-acid reductoisomerase: ilvC (LM1816_12152).
Step 3: 3-Hydroxy-3-methyl-2-oxobutanoic acid => (R)-2,3-Dihydroxy-3-methylbutanoate. (R)-2,3-Dihydroxy-3-methylbutanoate + NADP+ <=> 3-Hydroxy-3-methyl-2-oxobutanoic acid + NADPH + H+ (R04440, EC 1.1.1.86). Catalysed by ketol-acid reductoisomerase: ilvC.
* Alternative to steps 2-3: (S)-2-Acetolactate => (R)-2,3-Dihydroxy-3-methylbutanoate. (R)-2,3-Dihydroxy-3-methylbutanoate + NADP+ <=> (S)-2-Acetolactate + NADPH + H+ (R04439, EC 1.1.1.86). Catalysed by ketol-acid reductoisomerase: ilvC.
Step 4: (R)-2,3-Dihydroxy-3-methylbutanoate => 3-Methyl-2-oxobutanoic acid. (R)-2,3-Dihydroxy-3-methylbutanoate <=> 3-Methyl-2-oxobutanoic acid + H2O (R04441, EC 4.2.1.9). Catalysed by dihydroxy-acid dehydratase: ilvD (LM1816_12137).
Step 5: 3-Methyl-2-oxobutanoic acid <=> L-Valine. L-Valine + 2-Oxoglutarate <=> 3-Methyl-2-oxobutanoic acid + L-Glutamate (R01214, EC 2.6.1.42). Catalysed by branched-chain amino acid aminotransferase: LM1816_14372.
Step 6: New starting compound: 2-Oxobutanoate => (S)-2-Aceto-2-hydroxybutanoate. Pyruvate + 2-Oxobutanoate <=> (S)-2-Aceto-2-hydroxybutanoate + CO2 (R08648, EC 2.2.1.6). Catalysed by acetolactate synthase I/II/III large subunit: ilvB, alsS; acetolactate synthase I/III small subunit: ilvN.
Step 7: (S)-2-Aceto-2-hydroxybutanoate <=> (R)-3-Hydroxy-3-methyl-2-oxopentanoate (R05069, EC 1.1.1.86). Catalysed by ketol-acid reductoisomerase: ilvC.
Step 8: (R)-3-Hydroxy-3-methyl-2-oxopentanoate => (R)-2,3-Dihydroxy-3-methylpentanoate. (R)-2,3-Dihydroxy-3-methylpentanoate + NADP+ <=> (R)-3-Hydroxy-3-methyl-2-oxopentanoate + NADPH + H+ (R05068, EC 1.1.1.86). Catalysed by ketol-acid reductoisomerase: ilvC.
Step 9: (R)-2,3-Dihydroxy-3-methylpentanoate => (S)-3-Methyl-2-oxopentanoic acid. (R)-2,3-Dihydroxy-3-methylpentanoate <=> (S)-3-Methyl-2-oxopentanoic acid + H2O (R05070, EC 4.2.1.9). Catalysed by dihydroxy-acid dehydratase: ilvD.
Step 10: (S)-3-Methyl-2-oxopentanoic acid <=> L-Isoleucine. L-Isoleucine + 2-Oxoglutarate <=> (S)-3-Methyl-2-oxopentanoic acid + L-Glutamate (R02199, EC 2.6.1.42). Catalysed by branched-chain amino acid aminotransferase: LM1816_14372.

[Lysine biosynthesis, acetyl-DAP pathway, aspartate => lysine (module M00525, complete in this genome)]
Step 1: L-Aspartate => 4-Phospho-L-aspartate. ATP + L-Aspartate <=> ADP + 4-Phospho-L-aspartate (R00480, EC 2.7.2.4). Catalysed by aspartate kinase: dapG (LM1816_06050), LM1816_08628, LM1816_17025.
Step 2: 4-Phospho-L-aspartate => L-Aspartate 4-semialdehyde. L-Aspartate 4-semialdehyde + Orthophosphate + NADP+ <=> 4-Phospho-L-aspartate + NADPH + H+ (R02291, EC 1.2.1.11). Catalysed by aspartate-semialdehyde dehydrogenase: LM1816_06055.
Step 3: L-Aspartate 4-semialdehyde => (2S,4S)-4-Hydroxy-2,3,4,5-tetrahydrodipicolinate. L-Aspartate 4-semialdehyde + Pyruvate <=> (2S,4S)-4-Hydroxy-2,3,4,5-tetrahydrodipicolinate + H2O (R10147, EC 4.3.3.7). Catalysed by 4-hydroxy-tetrahydrodipicolinate synthase: dapA (LM1816_17705).
Step 4: (2S,4S)-4-Hydroxy-2,3,4,5-tetrahydrodipicolinate => 2,3,4,5-Tetrahydrodipicolinate. 2,3,4,5-Tetrahydrodipicolinate + NAD+ + H2O <=> (2S,4S)-4-Hydroxy-2,3,4,5-tetrahydrodipicolinate + NADH + H+ (R04198, EC 1.17.1.8). Catalysed by 4-hydroxy-tetrahydrodipicolinate reductase: LM1816_11757. Alternatively: 2,3,4,5-Tetrahydrodipicolinate + NADP+ + H2O <=> (2S,4S)-4-Hydroxy-2,3,4,5-tetrahydrodipicolinate + NADPH + H+ (R04199, EC 1.17.1.8). Catalysed by 4-hydroxy-tetrahydrodipicolinate reductase: LM1816_11757.
Step 5: 2,3,4,5-Tetrahydrodipicolinate => N-Acetyl-L-2-amino-6-oxopimelate. 2,3,4,5-Tetrahydrodipicolinate + Acetyl-CoA + H2O <=> N-Acetyl-L-2-amino-6-oxopimelate + CoA (R04364, EC 2.3.1.89). Catalysed by tetrahydrodipicolinate N-acetyltransferase: dapD (LM1816_14552).
Step 6: N-Acetyl-L-2-amino-6-oxopimelate => N6-Acetyl-LL-2,6-diaminoheptanedioate. N6-Acetyl-LL-2,6-diaminoheptanedioate + 2-Oxoglutarate <=> N-Acetyl-L-2-amino-6-oxopimelate + L-Glutamate (R04467, EC 2.6.1.-). Catalysed by aminotransferase: LM1816_14527.
Step 7: N6-Acetyl-LL-2,6-diaminoheptanedioate => LL-2,6-Diaminoheptanedioate. N6-Acetyl-LL-2,6-diaminoheptanedioate + H2O <=> Acetate + LL-2,6-Diaminoheptanedioate (R02733, EC 3.5.1.47). Catalysed by N-acetyldiaminopimelate deacetylase: LM1816_14557.
Step 8: LL-2,6-Diaminoheptanedioate <=> meso-2,6-Diaminoheptanedioate (R02735, EC 5.1.1.7). Catalysed by diaminopimelate epimerase: LM1816_12342.
Step 9: meso-2,6-Diaminoheptanedioate => L-Lysine. meso-2,6-Diaminoheptanedioate <=> L-Lysine + CO2 (R00451, EC 4.1.1.20). Catalysed by diaminopimelate decarboxylase: lysA (LM1816_12007).

[Methionine biosynthesis, aspartate => homoserine => methionine (module M00017, complete in this genome)]
Step 1: L-Aspartate => 4-Phospho-L-aspartate. Reaction R00480 (dapG, LM1816_08628, LM1816_17025), as in step 1 of module M00525.
Step 2: 4-Phospho-L-aspartate => L-Aspartate 4-semialdehyde. Reaction R02291 (LM1816_06055), as in step 2 of module M00525.
Step 3: L-Aspartate 4-semialdehyde => L-Homoserine. L-Homoserine + NAD+ <=> L-Aspartate 4-semialdehyde + NADH + H+ (R01773, EC 1.1.1.3). Catalysed by homoserine dehydrogenase: LM1816_15882. Alternatively: L-Homoserine + NADP+ <=> L-Aspartate 4-semialdehyde + NADPH + H+ (R01775, EC 1.1.1.3). Catalysed by homoserine dehydrogenase: LM1816_15882.
Step 4: L-Homoserine => O-Succinyl-L-homoserine. Succinyl-CoA + L-Homoserine <=> CoA + O-Succinyl-L-homoserine (R01777, EC 2.3.1.46). Catalysed by homoserine O-acetyltransferase/O-succinyltransferase: metX (LM1816_10032).
Step 5: O-Succinyl-L-homoserine => L-Cystathionine. O-Succinyl-L-homoserine + L-Cysteine <=> L-Cystathionine + Succinate (R03260, EC 2.5.1.48). Catalysed by cystathionine gamma-synthase: LM1816_09797.
Step 6: From the product of step 3: L-Homoserine => O-Phospho-L-homoserine. ATP + L-Homoserine <=> ADP + O-Phospho-L-homoserine (R01771, EC 2.7.1.39). Catalysed by homoserine kinase: LM1816_15872.
Step 7: O-Phospho-L-homoserine => L-Cystathionine. Reaction R13363.
Step 8: L-Cystathionine => L-Homocysteine. L-Cystathionine + H2O <=> L-Homocysteine + Ammonia + Pyruvate (R01286, EC 4.4.1.13). Catalysed by cysteine-S-conjugate beta-lyase: metC (LM1816_09792); cysteine-S-conjugate beta-lyase: LM1816_05678.
Step 9: L-Homocysteine => L-Methionine. 5-Methyltetrahydrofolate + L-Homocysteine <=> Tetrahydrofolate + L-Methionine (R00946, EC 2.1.1.13). Catalysed by methionine synthase / methylenetetrahydrofolate reductase (NADH): LM1816_09787. Alternatively: 5-Methyltetrahydropteroyltri-L-glutamate + L-Homocysteine <=> Tetrahydropteroyltri-L-glutamate + L-Methionine (R04405, EC 2.1.1.14). Catalysed by 5-methyltetrahydropteroyltriglutamate--homocysteine methyltransferase: metE (LM1816_09802).

[Histidine biosynthesis, PRPP => histidine (module M00026, complete in this genome)]
Step 1: 5-Phospho-alpha-D-ribose 1-diphosphate => 1-(5-Phospho-D-ribosyl)-ATP. 1-(5-Phospho-D-ribosyl)-ATP + Diphosphate <=> ATP + 5-Phospho-alpha-D-ribose 1-diphosphate (R01071, EC 2.4.2.17). Catalysed by ATP phosphoribosyltransferase: LM1816_09892.
Step 2: 1-(5-Phospho-D-ribosyl)-ATP => Phosphoribosyl-AMP. 1-(5-Phospho-D-ribosyl)-ATP + H2O <=> Phosphoribosyl-AMP + Diphosphate (R04035, EC 3.6.1.31). Catalysed by phosphoribosyl-ATP pyrophosphohydrolase: hisE (LM1816_09857).
Step 3: Phosphoribosyl-AMP => 5-(5-Phospho-D-ribosylaminoformimino)-1-(5-phosphoribosyl)-imidazole-4-carboxamide. Phosphoribosyl-AMP + H2O <=> 5-(5-Phospho-D-ribosylaminoformimino)-1-(5-phosphoribosyl)-imidazole-4-carboxamide (R04037, EC 3.5.4.19). Catalysed by phosphoribosyl-AMP cyclohydrolase: hisI (LM1816_09862).
Step 4: 5-(5-Phospho-D-ribosylaminoformimino)-1-(5-phosphoribosyl)-imidazole-4-carboxamide <=> N-(5'-Phospho-D-1'-ribulosylformimino)-5-amino-1-(5''-phospho-D-ribosyl)-4-imidazolecarboxamide (R04640, EC 5.3.1.16). Catalysed by phosphoribosylformimino-5-aminoimidazole carboxamide ribotide isomerase: hisA (LM1816_09872).
Step 5: N-(5'-Phospho-D-1'-ribulosylformimino)-5-amino-1-(5''-phospho-D-ribosyl)-4-imidazolecarboxamide => D-erythro-1-(Imidazol-4-yl)glycerol 3-phosphate. N-(5'-Phospho-D-1'-ribulosylformimino)-5-amino-1-(5''-phospho-D-ribosyl)-4-imidazolecarboxamide + L-Glutamine <=> D-erythro-1-(Imidazol-4-yl)glycerol 3-phosphate + 1-(5'-Phosphoribosyl)-5-amino-4-imidazolecarboxamide + L-Glutamate (R04558, EC 4.3.2.10). Catalysed by imidazole glycerol-phosphate synthase subunit HisF: hisF (LM1816_09867); imidazole glycerol-phosphate synthase subunit HisH: hisH (LM1816_09877).
Step 6: D-erythro-1-(Imidazol-4-yl)glycerol 3-phosphate => 3-(Imidazol-4-yl)-2-oxopropyl phosphate. D-erythro-1-(Imidazol-4-yl)glycerol 3-phosphate <=> 3-(Imidazol-4-yl)-2-oxopropyl phosphate + H2O (R03457, EC 4.2.1.19). Catalysed by imidazoleglycerol-phosphate dehydratase: hisB (LM1816_09882).
Step 7: 3-(Imidazol-4-yl)-2-oxopropyl phosphate => L-Histidinol phosphate. L-Histidinol phosphate + 2-Oxoglutarate <=> 3-(Imidazol-4-yl)-2-oxopropyl phosphate + L-Glutamate (R03243, EC 2.6.1.9). Catalysed by histidinol-phosphate aminotransferase: hisC (LM1816_11852).
Step 8: L-Histidinol phosphate => L-Histidinol. L-Histidinol phosphate + H2O <=> L-Histidinol + Orthophosphate (R03013, EC 3.1.3.15). Catalysed by histidinol-phosphatase (PHP family): hisJ (LM1816_09902).
Step 9: L-Histidinol => L-Histidinal. L-Histidinol + NAD+ <=> L-Histidinal + NADH + H+ (R03012, EC 1.1.1.23). Catalysed by histidinol dehydrogenase: hisD (LM1816_09887).
Step 10: L-Histidinal => L-Histidine. L-Histidinal + H2O + NAD+ <=> L-Histidine + NADH + H+ (R01163, EC 1.1.1.23). Catalysed by histidinol dehydrogenase: hisD.

[Shikimate pathway, phosphoenolpyruvate + erythrose-4P => chorismate (module M00022, complete in this genome)]
Step 1: Phosphoenolpyruvate + D-Erythrose 4-phosphate => 2-Dehydro-3-deoxy-D-arabino-heptonate 7-phosphate. Phosphoenolpyruvate + D-Erythrose 4-phosphate + H2O <=> 2-Dehydro-3-deoxy-D-arabino-heptonate 7-phosphate + Orthophosphate (R01826, EC 2.5.1.54). Catalysed by 3-deoxy-7-phosphoheptulonate synthase / chorismate mutase: aroF (LM1816_17635).
Step 2: 2-Dehydro-3-deoxy-D-arabino-heptonate 7-phosphate => 3-Dehydroquinate. 2-Dehydro-3-deoxy-D-arabino-heptonate 7-phosphate <=> 3-Dehydroquinate + Orthophosphate (R03083, EC 4.2.3.4). Catalysed by 3-dehydroquinate synthase: LM1816_11862.
Step 3: 3-Dehydroquinate => 3-Dehydroshikimate. 3-Dehydroquinate <=> 3-Dehydroshikimate + H2O (R03084, EC 4.2.1.10). Catalysed by 3-dehydroquinate dehydratase I: LM1816_10727.
Step 4: 3-Dehydroshikimate => Shikimate. Shikimate + NADP+ <=> 3-Dehydroshikimate + NADPH + H+ (R02413, EC 1.1.1.25). Catalysed by shikimate dehydrogenase: aroE (LM1816_17675).
Step 5: Shikimate => Shikimate 3-phosphate. ATP + Shikimate <=> ADP + Shikimate 3-phosphate (R02412, EC 2.7.1.71). Catalysed by shikimate kinase: LM1816_07337.
Step 6: Shikimate 3-phosphate => 5-O-(1-Carboxyvinyl)-3-phosphoshikimate. Phosphoenolpyruvate + Shikimate 3-phosphate <=> Orthophosphate + 5-O-(1-Carboxyvinyl)-3-phosphoshikimate (R03460, EC 2.5.1.19). Catalysed by 3-phosphoshikimate 1-carboxyvinyltransferase: aroA (LM1816_11842).
Step 7: 5-O-(1-Carboxyvinyl)-3-phosphoshikimate => Chorismate. 5-O-(1-Carboxyvinyl)-3-phosphoshikimate <=> Chorismate + Orthophosphate (R01714, EC 4.2.3.5). Catalysed by chorismate synthase: aroC (LM1816_11867).

[Tryptophan biosynthesis, chorismate => tryptophan (module M00023, complete in this genome)]
Step 1: Chorismate => Anthranilate. Chorismate + Ammonia <=> Anthranilate + Pyruvate + H2O (R00985, EC 4.1.3.27). Catalysed by anthranilate synthase component I: trpE (LM1816_09527); anthranilate synthase component II: LM1816_09522. Alternatively: Chorismate + L-Glutamine <=> Anthranilate + Pyruvate + L-Glutamate (R00986, EC 4.1.3.27). Catalysed by anthranilate synthase component I: trpE; anthranilate synthase component II: LM1816_09522.
Step 2: Anthranilate => N-(5-Phospho-D-ribosyl)anthranilate. N-(5-Phospho-D-ribosyl)anthranilate + Diphosphate <=> Anthranilate + 5-Phospho-alpha-D-ribose 1-diphosphate (R01073, EC 2.4.2.18). Catalysed by anthranilate phosphoribosyltransferase: trpD (LM1816_09517).
Step 3: N-(5-Phospho-D-ribosyl)anthranilate <=> 1-(2-Carboxyphenylamino)-1-deoxy-D-ribulose 5-phosphate (R03509, EC 5.3.1.24). Catalysed by phosphoribosylanthranilate isomerase: LM1816_09507.
Step 4: 1-(2-Carboxyphenylamino)-1-deoxy-D-ribulose 5-phosphate => Indoleglycerol phosphate. 1-(2-Carboxyphenylamino)-1-deoxy-D-ribulose 5-phosphate <=> Indoleglycerol phosphate + CO2 + H2O (R03508, EC 4.1.1.48). Catalysed by indole-3-glycerol phosphate synthase: trpC (LM1816_09512).
Step 5: Indoleglycerol phosphate => L-Tryptophan. L-Serine + Indoleglycerol phosphate <=> L-Tryptophan + D-Glyceraldehyde 3-phosphate + H2O (R02722, EC 4.2.1.20). Catalysed by tryptophan synthase alpha chain: LM1816_09497; tryptophan synthase beta chain: trpB (LM1816_09502).

[Glycolysis, core module involving three-carbon compounds (module M00002, complete in this genome)]
Step 1: Glycerone phosphate <=> D-Glyceraldehyde 3-phosphate. D-Glyceraldehyde 3-phosphate <=> Glycerone phosphate (R01015, EC 5.3.1.1). Catalysed by triosephosphate isomerase (TIM): LM1816_05573, LM1816_14100.
Step 2: D-Glyceraldehyde 3-phosphate <=> 3-Phospho-D-glyceroyl phosphate. D-Glyceraldehyde 3-phosphate + Orthophosphate + NAD+ <=> 3-Phospho-D-glyceroyl phosphate + NADH + H+ (R01061, EC 1.2.1.12). Catalysed by glyceraldehyde 3-phosphate dehydrogenase (phosphorylating): gap (LM1816_14110).
Step 3: 3-Phospho-D-glyceroyl phosphate <=> 3-Phospho-D-glycerate. ATP + 3-Phospho-D-glycerate <=> ADP + 3-Phospho-D-glyceroyl phosphate (R01512, EC 2.7.2.3). Catalysed by phosphoglycerate kinase: pgk (LM1816_14105).
Step 4: 3-Phospho-D-glycerate <=> 2-Phospho-D-glycerate. 2-Phospho-D-glycerate <=> 3-Phospho-D-glycerate (R01518, EC 5.4.2.11, 5.4.2.12). Catalysed by 2,3-bisphosphoglycerate-dependent phosphoglycerate mutase: gpmA (LM1816_10217); 2,3-bisphosphoglycerate-independent phosphoglycerate mutase: LM1816_14095.
Step 5: 2-Phospho-D-glycerate <=> Phosphoenolpyruvate. 2-Phospho-D-glycerate <=> Phosphoenolpyruvate + H2O (R00658, EC 4.2.1.11). Catalysed by enolase 1/2/3: LM1816_14090.
Step 6: Phosphoenolpyruvate => Pyruvate. ATP + Pyruvate <=> ADP + Phosphoenolpyruvate (R00200, EC 2.7.1.40). Catalysed by pyruvate kinase: pyk (LM1816_12677).

[Ornithine biosynthesis, glutamate => ornithine (module M00028, complete in this genome)]
Step 1: L-Glutamate => N-Acetyl-L-glutamate. Acetyl-CoA + L-Glutamate <=> CoA + N-Acetyl-L-glutamate (R00259, EC 2.3.1.1). Catalysed by glutamate N-acetyltransferase / amino-acid N-acetyltransferase: argJ (LM1816_17640).
Step 2: N-Acetyl-L-glutamate => N-Acetyl-L-glutamate 5-phosphate. ATP + N-Acetyl-L-glutamate <=> ADP + N-Acetyl-L-glutamate 5-phosphate (R02649, EC 2.7.2.8). Catalysed by acetylglutamate kinase: argB (LM1816_19015).
Step 3: N-Acetyl-L-glutamate 5-phosphate => N-Acetyl-L-glutamate 5-semialdehyde. N-Acetyl-L-glutamate 5-semialdehyde + Orthophosphate + NADP+ <=> N-Acetyl-L-glutamate 5-phosphate + NADPH + H+ (R03443, EC 1.2.1.38). Catalysed by N-acetyl-gamma-glutamyl-phosphate reductase: LM1816_09307.
Step 4: N-Acetyl-L-glutamate 5-semialdehyde => N-Acetylornithine. N-Acetylornithine + 2-Oxoglutarate <=> N-Acetyl-L-glutamate 5-semialdehyde + L-Glutamate (R02283, EC 2.6.1.11). Catalysed by acetylornithine/N-succinyldiaminopimelate aminotransferase: LM1816_17645.
Step 5: N-Acetylornithine => L-Ornithine. N-Acetylornithine + L-Glutamate <=> L-Ornithine + N-Acetyl-L-glutamate (R02282, EC 2.3.1.35). Catalysed by glutamate N-acetyltransferase / amino-acid N-acetyltransferase: argJ.

[Pentose phosphate pathway, non-oxidative phase, fructose-6P => ribose-5P (module M00007, complete in this genome)]
Step 1: D-Fructose 6-phosphate + D-Glyceraldehyde 3-phosphate <=> D-Erythrose 4-phosphate + D-Xylulose 5-phosphate (R01067, EC 2.2.1.1). Catalysed by transketolase: tkt (LM1816_02317), tkt (LM1816_05548), LM1816_12417, LM1816_12422, tkt (LM1816_15182).
Step 2: D-Erythrose 4-phosphate + D-Fructose 6-phosphate <=> Sedoheptulose 7-phosphate + D-Glyceraldehyde 3-phosphate. Sedoheptulose 7-phosphate + D-Glyceraldehyde 3-phosphate <=> D-Erythrose 4-phosphate + D-Fructose 6-phosphate (R08575, EC 2.2.1.2). Catalysed by transaldolase: fsa (LM1816_02802), fsa (LM1816_05553).
Step 3: Sedoheptulose 7-phosphate + D-Glyceraldehyde 3-phosphate <=> D-Ribose 5-phosphate + D-Xylulose 5-phosphate (R01641, EC 2.2.1.1). Catalysed by transketolase: tkt, LM1816_12417, LM1816_12422.
Step 4: D-Xylulose 5-phosphate <=> D-Ribulose 5-phosphate. D-Ribulose 5-phosphate <=> D-Xylulose 5-phosphate (R01529, EC 5.1.3.1). Catalysed by ribulose-phosphate 3-epimerase: LM1816_02322, LM1816_10762, rpe (LM1816_10792), LM1816_16885, LM1816_17500.
Step 5: D-Ribulose 5-phosphate <=> D-Ribose 5-phosphate. D-Ribose 5-phosphate <=> D-Ribulose 5-phosphate (R01056, EC 5.3.1.6). Catalysed by ribose 5-phosphate isomerase A: rpiA (LM1816_14357); ribose 5-phosphate isomerase B: rpiB (LM1816_02327), rpiB (LM1816_02397), rpiB (LM1816_05568), rpiB (LM1816_10757).

[Citrate cycle, first carbon oxidation, oxaloacetate => 2-oxoglutarate (module M00010, complete in this genome)]
Step 1: Oxaloacetate + Acetyl-CoA => Citrate. Citrate + CoA <=> Acetyl-CoA + H2O + Oxaloacetate (R00351, EC 2.3.3.1, 2.3.3.5). Catalysed by citrate synthase: citZ (LM1816_12662).
Step 2: Citrate => Isocitrate. Citrate <=> cis-Aconitate + H2O (R01325, EC 4.2.1.3). Catalysed by aconitate hydratase: acnA (LM1816_09577). Then: Isocitrate <=> cis-Aconitate + H2O (R01900, EC 4.2.1.3). Catalysed by aconitate hydratase: acnA. Alternatively: Citrate <=> Isocitrate (R01324, EC 4.2.1.3). Catalysed by aconitate hydratase: acnA.
Step 3: Isocitrate => 2-Oxoglutarate. Isocitrate + NADP+ <=> Oxalosuccinate + NADPH + H+ (R01899, EC 1.1.1.42). Catalysed by isocitrate dehydrogenase: LM1816_12657. Then: Oxalosuccinate <=> 2-Oxoglutarate + CO2 (R00268, EC 1.1.1.42). Catalysed by isocitrate dehydrogenase: LM1816_12657. Alternatively: Isocitrate + NADP+ <=> 2-Oxoglutarate + CO2 + NADPH + H+ (R00267, EC 1.1.1.42). Catalysed by isocitrate dehydrogenase: LM1816_12657.

[Proline biosynthesis, glutamate => proline (module M00015, complete in this genome)]
Step 1: L-Glutamate => L-Glutamyl 5-phosphate. ATP + L-Glutamate <=> ADP + L-Glutamyl 5-phosphate (R00239, EC 2.7.2.11). Catalysed by glutamate 5-kinase: proB (LM1816_08793).
Step 2: L-Glutamyl 5-phosphate => L-Glutamate 5-semialdehyde. L-Glutamate 5-semialdehyde + Orthophosphate + NADP+ <=> L-Glutamyl 5-phosphate + NADPH + H+ (R03313, EC 1.2.1.41). Catalysed by glutamate-5-semialdehyde dehydrogenase: LM1816_08788.
Step 3: L-Glutamate 5-semialdehyde => (S)-1-Pyrroline-5-carboxylate. L-Glutamate 5-semialdehyde <=> (S)-1-Pyrroline-5-carboxylate + H2O (R03314). Non-enzymatic.
Step 4: (S)-1-Pyrroline-5-carboxylate => L-Proline. L-Proline + NADP+ <=> (S)-1-Pyrroline-5-carboxylate + NADPH + H+ (R01251, EC 1.5.1.2). Catalysed by pyrroline-5-carboxylate reductase: proC (LM1816_01447), LM1816_04763.

[Arginine biosynthesis, ornithine => arginine (module M00844, complete in this genome)]
Step 1: Carbamoyl phosphate + L-Ornithine => L-Citrulline. Carbamoyl phosphate + L-Ornithine <=> Orthophosphate + L-Citrulline (R01398, EC 2.1.3.3). Catalysed by ornithine carbamoyltransferase: argF (LM1816_12762).
Step 2: L-Citrulline + L-Aspartate => N-(L-Arginino)succinate. ATP + L-Citrulline + L-Aspartate <=> AMP + Diphosphate + N-(L-Arginino)succinate (R01954, EC 6.3.4.5). Catalysed by argininosuccinate synthase: LM1816_07518.
Step 3: N-(L-Arginino)succinate => L-Arginine + Fumarate. N-(L-Arginino)succinate <=> Fumarate + L-Arginine (R01086, EC 4.3.2.1). Catalysed by argininosuccinate lyase: argH (LM1816_07523).

[Cysteine biosynthesis, serine => cysteine (module M00021, complete in this genome)]
Step 1: L-Serine => O-Acetyl-L-serine. L-Serine + Acetyl-CoA <=> O-Acetyl-L-serine + CoA (R00586, EC 2.3.1.30). Catalysed by serine O-acetyltransferase: cysE (LM1816_08870).
Step 2: O-Acetyl-L-serine + Hydrogen sulfide => L-Cysteine. O-Acetyl-L-serine + Hydrogen sulfide <=> L-Cysteine + Acetate (R00897, EC 2.5.1.47). Catalysed by cysteine synthase: cysK (LM1816_04893).

[Lysine biosynthesis, succinyl-DAP pathway, aspartate => lysine (module M00016, partly present)]
Step 1: L-Aspartate => 4-Phospho-L-aspartate. Reaction R00480 (dapG, LM1816_08628, LM1816_17025), as in step 1 of module M00525.
Step 2: 4-Phospho-L-aspartate => L-Aspartate 4-semialdehyde. Reaction R02291 (LM1816_06055), as in step 2 of module M00525.
Step 3: L-Aspartate 4-semialdehyde => (2S,4S)-4-Hydroxy-2,3,4,5-tetrahydrodipicolinate. Reaction R10147 (dapA), as in step 3 of module M00525.
Step 4: (2S,4S)-4-Hydroxy-2,3,4,5-tetrahydrodipicolinate => 2,3,4,5-Tetrahydrodipicolinate. Reaction R04198 (LM1816_11757), as in step 4 of module M00525. Alternatively: Reaction R04199 (LM1816_11757), as in step 4 of module M00525.
Step 5: 2,3,4,5-Tetrahydrodipicolinate => N-Succinyl-2-L-amino-6-oxoheptanedioate. Reaction R04365.
Step 6: N-Succinyl-2-L-amino-6-oxoheptanedioate => N-Succinyl-LL-2,6-diaminoheptanedioate. N-Succinyl-LL-2,6-diaminoheptanedioate + 2-Oxoglutarate <=> N-Succinyl-2-L-amino-6-oxoheptanedioate + L-Glutamate (R04475, EC 2.6.1.17). Catalysed by acetylornithine/N-succinyldiaminopimelate aminotransferase: LM1816_17645.
Step 7: N-Succinyl-LL-2,6-diaminoheptanedioate => LL-2,6-Diaminoheptanedioate. N-Succinyl-LL-2,6-diaminoheptanedioate + H2O <=> Succinate + LL-2,6-Diaminoheptanedioate (R02734, EC 3.5.1.18). Catalysed by succinyl-diaminopimelate desuccinylase: LM1816_09055, pepV (LM1816_09452).
Step 8: LL-2,6-Diaminoheptanedioate => meso-2,6-Diaminoheptanedioate. Reaction R02735 (LM1816_12342), as in step 8 of module M00525.
Step 9: meso-2,6-Diaminoheptanedioate => L-Lysine. Reaction R00451 (lysA), as in step 9 of module M00525.

[Phenylalanine biosynthesis, chorismate => phenylpyruvate => phenylalanine (module M00024, partly present)]
Step 1: Chorismate <=> Prephenate (R01715, EC 5.4.99.5). Catalysed by chorismate mutase: aroH (LM1816_11857); 3-deoxy-7-phosphoheptulonate synthase / chorismate mutase: aroF.
Step 2: Prephenate => Phenylpyruvate. Prephenate <=> Phenylpyruvate + H2O + CO2 (R01373, EC 4.2.1.51). Catalysed by prephenate dehydratase: pheA (LM1816_06600).
Step 3: Phenylpyruvate => L-Phenylalanine. L-Phenylalanine + 2-Oxoglutarate <=> Phenylpyruvate + L-Glutamate (R00694, EC 2.6.1.1, 2.6.1.9). Catalysed by aspartate aminotransferase: LM1816_11702; histidinol-phosphate aminotransferase: hisC.

[Tyrosine biosynthesis, chorismate => HPP => tyrosine (module M00025, partly present)]
Step 1: Chorismate => Prephenate. Reaction R01715 (aroH, aroF), as in step 1 of module M00024.
Step 2: Prephenate => 3-(4-Hydroxyphenyl)pyruvate. Prephenate + NAD+ <=> 3-(4-Hydroxyphenyl)pyruvate + CO2 + NADH + H+ (R01728, EC 1.3.1.12). Catalysed by prephenate dehydrogenase: LM1816_11847.
Step 3: 3-(4-Hydroxyphenyl)pyruvate => L-Tyrosine. L-Tyrosine + 2-Oxoglutarate <=> 3-(4-Hydroxyphenyl)pyruvate + L-Glutamate (R00734, EC 2.6.1.1, 2.6.1.9). Catalysed by aspartate aminotransferase: LM1816_11702; histidinol-phosphate aminotransferase: hisC.

[Isoleucine biosynthesis, pyruvate => 2-oxobutanoate (module M00535, partly present)]
Step 1: Pyruvate => (R)-2-Methylmalate. Reaction R07399.
Step 2: (R)-2-Methylmalate => 2-Methylmaleate. (R)-2-Methylmalate <=> 2-Methylmaleate + H2O (R03896, EC 4.2.1.35). Catalysed by 3-isopropylmalate/(R)-2-methylmalate dehydratase large subunit: leuC (LM1816_12167); 3-isopropylmalate/(R)-2-methylmalate dehydratase small subunit: leuD (LM1816_17435).
Step 3: 2-Methylmaleate => D-erythro-3-Methylmalate. 2-Methylmaleate + H2O <=> D-erythro-3-Methylmalate (R03898, EC 4.2.1.35). Catalysed by 3-isopropylmalate/(R)-2-methylmalate dehydratase large subunit: leuC; 3-isopropylmalate/(R)-2-methylmalate dehydratase small subunit: leuD.
Step 4: D-erythro-3-Methylmalate => 2-Oxobutanoate. 2-Oxobutanoate + CO2 + NADH + H+ <=> D-erythro-3-Methylmalate + NAD+ (R00994, EC 1.1.1.85). Catalysed by 3-isopropylmalate dehydrogenase: leuB (LM1816_12162).

[Cysteine biosynthesis, methionine => cysteine (module M00609, partly present)]
Step 1: L-Methionine => S-Adenosyl-L-methionine. Orthophosphate + Diphosphate + S-Adenosyl-L-methionine <=> ATP + L-Methionine + H2O (R00177, EC 2.5.1.6). Catalysed by S-adenosylmethionine synthetase: LM1816_09717.
Step 2: S-Adenosyl-L-methionine => S-Adenosyl-L-homocysteine. Reaction R10404.
Step 3: S-Adenosyl-L-homocysteine => S-Ribosyl-L-homocysteine. S-Adenosyl-L-homocysteine + H2O <=> S-Ribosyl-L-homocysteine + Adenine (R00194, EC 3.2.2.9). Catalysed by adenosylhomocysteine nucleosidase: LM1816_06375.
Step 4: S-Ribosyl-L-homocysteine => L-Homocysteine. S-Ribosyl-L-homocysteine <=> (S)-4,5-Dihydroxypentane-2,3-dione + L-Homocysteine (R01291, EC 4.4.1.21). Catalysed by S-ribosylhomocysteine lyase: LM1816_15102.
Step 5: L-Homocysteine => L-Cystathionine. Reaction R10305.
Step 6: L-Cystathionine => L-Cysteine. Reaction R01001.

[Serine biosynthesis, glycerate-3P => serine (module M00020, partly present)]
Step 1: 3-Phospho-D-glycerate <=> 3-Phosphonooxypyruvate. 3-Phospho-D-glycerate + NAD+ <=> 3-Phosphonooxypyruvate + NADH + H+ (R01513, EC 1.1.1.95). Catalysed by D-3-phosphoglycerate dehydrogenase / 2-oxoglutarate reductase: LM1816_03257.
Step 2: 3-Phosphonooxypyruvate <=> O-Phospho-L-serine. O-Phospho-L-serine + 2-Oxoglutarate <=> 3-Phosphonooxypyruvate + L-Glutamate (R04173, EC 2.6.1.52). Catalysed by phosphoserine aminotransferase: serC (LM1816_03262).
Step 3: O-Phospho-L-serine => L-Serine. Reaction R00582.

[Formaldehyde assimilation, ribulose monophosphate pathway (module M00345, partly present)]
Step 1: D-Ribulose 5-phosphate + Formaldehyde <=> D-arabino-Hex-3-ulose 6-phosphate. Reaction R05338.
Step 2: D-arabino-Hex-3-ulose 6-phosphate <=> D-Fructose 6-phosphate. Reaction R05339.
Step 3: D-Fructose 6-phosphate <=> D-Fructose 1,6-bisphosphate. ATP + D-Fructose 6-phosphate <=> ADP + D-Fructose 1,6-bisphosphate (R00756, EC 2.7.1.11). Catalysed by 6-phosphofructokinase 1: LM1816_12682.
Step 4: D-Fructose 1,6-bisphosphate <=> D-Glyceraldehyde 3-phosphate. D-Fructose 1,6-bisphosphate <=> Glycerone phosphate + D-Glyceraldehyde 3-phosphate (R01068, EC 4.1.2.13). Catalysed by fructose-bisphosphate aldolase, class II: LM1816_05643, LM1816_07778, LM1816_19330.

[Further reactions]
* L-Threonine => 2-Oxobutanoate. L-Threonine <=> 2-Oxobutanoate + Ammonia (R00996, EC 4.3.1.19). Catalysed by threonine dehydratase: ilvA (LM1816_12182).
* O-Phospho-L-homoserine => L-Threonine. O-Phospho-L-homoserine + H2O <=> L-Threonine + Orthophosphate (R01466, EC 4.2.3.1). Catalysed by threonine synthase: LM1816_15877.
* L-Arogenate => L-Phenylalanine. L-Arogenate <=> L-Phenylalanine + H2O + CO2 (R00691, EC 4.2.1.51). Catalysed by prephenate dehydratase: pheA.
* D-Ribose 5-phosphate => 5-Phospho-alpha-D-ribose 1-diphosphate. ATP + D-Ribose 5-phosphate <=> AMP + 5-Phospho-alpha-D-ribose 1-diphosphate (R01049, EC 2.7.6.1). Catalysed by ribose-phosphate pyrophosphokinase: LM1816_04632, prs (LM1816_10812).
* Pyruvate => Oxaloacetate. ATP + Pyruvate + HCO3- <=> ADP + Orthophosphate + Oxaloacetate (R00344, EC 6.4.1.1). Catalysed by pyruvate carboxylase: LM1816_12617.
* 3-Methyl-2-oxobutanoic acid => alpha-Isopropylmalate. alpha-Isopropylmalate + CoA <=> Acetyl-CoA + 3-Methyl-2-oxobutanoic acid + H2O (R01213, EC 2.3.3.13). Catalysed by 2-isopropylmalate synthase: LM1816_12157.
* alpha-Isopropylmalate => (2R,3S)-3-Isopropylmalate. (2R,3S)-3-Isopropylmalate <=> alpha-Isopropylmalate (R10170, EC 4.2.1.33). Catalysed by 3-isopropylmalate/(R)-2-methylmalate dehydratase large subunit: leuC; 3-isopropylmalate/(R)-2-methylmalate dehydratase small subunit: leuD.
* (2R,3S)-3-Isopropylmalate => 4-Methyl-2-oxopentanoate. (2R,3S)-3-Isopropylmalate + NAD+ <=> 4-Methyl-2-oxopentanoate + CO2 + NADH + H+ (R10052, EC 1.1.1.85). Catalysed by 3-isopropylmalate dehydrogenase: leuB.
* L-Aspartate <=> Oxaloacetate. L-Aspartate + 2-Oxoglutarate <=> Oxaloacetate + L-Glutamate (R00355, EC 2.6.1.1). Catalysed by aspartate aminotransferase: LM1816_11702.
* L-Aspartate => L-Asparagine. ATP + L-Aspartate + L-Glutamine + H2O <=> AMP + Diphosphate + L-Asparagine + L-Glutamate (R00578, EC 6.3.5.4). Catalysed by asparagine synthase (glutamine-hydrolysing): asnB (LM1816_09712).
* L-Glutamate => L-Glutamine. ATP + L-Glutamate + Ammonia <=> ADP + Orthophosphate + L-Glutamine (R00253, EC 6.3.1.2). Catalysed by glutamine synthetase: glnA (LM1816_15152).
* L-Glutamine => L-Glutamate. 2 L-Glutamate + NADP+ <=> L-Glutamine + 2-Oxoglutarate + NADPH + H+ (R00114, EC 1.4.1.13). Catalysed by glutamate synthase (NADPH) large chain: gltB (LM1816_19195); glutamate synthase (NADPH) small chain: gltD (LM1816_07247).
* Glycine <=> L-Serine. 5,10-Methylenetetrahydrofolate + Glycine + H2O <=> Tetrahydrofolate + L-Serine (R00945, EC 2.1.2.1). Catalysed by glycine hydroxymethyltransferase: LM1816_19700.
* L-Serine => Pyruvate. L-Serine <=> Pyruvate + Ammonia (R00220, EC 4.3.1.17, 4.3.1.19). Catalysed by L-serine dehydratase: sdaAB (LM1816_11237), sdaAA (LM1816_17505); threonine dehydratase: ilvA.
* (S)-1-Pyrroline-5-carboxylate => L-Proline. L-Proline + NAD+ <=> (S)-1-Pyrroline-5-carboxylate + NADH + H+ (R01248, EC 1.5.1.2). Catalysed by pyrroline-5-carboxylate reductase: proC, LM1816_04763.
* O-Phospho-L-serine => L-Cysteine. O-Phospho-L-serine + Hydrogen sulfide <=> L-Cysteine + Orthophosphate (R07274, EC 2.5.1.47). Catalysed by cysteine synthase: cysK.
* L-Histidinol => L-Histidine. L-Histidinol + 2 NAD+ + H2O <=> L-Histidine + 2 NADH + 2 H+ (R01158, EC 1.1.1.23). Catalysed by histidinol dehydrogenase: hisD.
* L-Leucine <=> 4-Methyl-2-oxopentanoate. L-Leucine + 2-Oxoglutarate <=> 4-Methyl-2-oxopentanoate + L-Glutamate (R01090, EC 2.6.1.42). Catalysed by branched-chain amino acid aminotransferase: LM1816_14372.

[Modules complete in this genome]
* Valine/isoleucine biosynthesis, pyruvate => valine / 2-oxobutanoate => isoleucine (M00019)
* Cysteine biosynthesis, serine => cysteine (M00021)
* Shikimate pathway, phosphoenolpyruvate + erythrose-4P => chorismate (M00022)
* Tryptophan biosynthesis, chorismate => tryptophan (M00023)
* Histidine biosynthesis, PRPP => histidine (M00026)
* Ornithine biosynthesis, glutamate => ornithine (M00028)
* Citrate cycle, first carbon oxidation, oxaloacetate => 2-oxoglutarate (M00010)
* Glycolysis, core module involving three-carbon compounds (M00002)
* PRPP biosynthesis, ribose-5P => PRPP (M00005)
* Lysine biosynthesis, acetyl-DAP pathway, aspartate => lysine (M00525)
* Pentose phosphate pathway, non-oxidative phase, fructose-6P => ribose-5P (M00007)
* Proline biosynthesis, glutamate => proline (M00015)
* Methionine biosynthesis, aspartate => homoserine => methionine (M00017)
* Threonine biosynthesis, aspartate => homoserine => threonine (M00018)
* Isoleucine biosynthesis, threonine => 2-oxobutanoate => isoleucine (M00570)
* Leucine biosynthesis, 2-oxoisovalerate => 2-oxoisocaproate (M00432)
* Arginine biosynthesis, ornithine => arginine (M00844)
